# Cardiolipin Biosynthesis CL(15:0/15:0/a-15:0/i-18:0) (SMP0278888)

Organism: Mus musculus
Category: Metabolite Pathway / Metabolic

## Summary
Cardiolipin (CL) is an important component of the inner mitochondrial membrane where it constitutes about 20% of the total lipid composition. It is essential for the optimal function of numerous enzymes that are involved in mitochondrial energy metabolism (Wikipedia). Cardiolipin biosynthesis occurs mainly in the mitochondria, but there also exists an alternative synthesis route for CDP-diacylglycerol that takes place in the endoplasmic reticulum. This second route may supplement this pathway. All membrane-localized enzymes are coloured dark green in the image. First, dihydroxyacetone phosphate (or glycerone phosphate) from glycolysis is used by the cytosolic enzyme glycerol-3-phosphate dehydrogenase [NAD(+)] to synthesize sn-glycerol 3-phosphate. Second, the mitochondrial outer membrane enzyme glycerol-3-phosphate acyltransferase esterifies an acyl-group to the sn-1 position of sn-glycerol 3-phosphate to form 1-acyl-sn-glycerol 3-phosphate (lysophosphatidic acid or LPA). Third, the enzyme 1-acyl-sn-glycerol-3-phosphate acyltransferase converts LPA into phosphatidic acid (PA or 1,2-diacyl-sn-glycerol 3-phosphate) by esterifying an acyl-group to the sn-2 position of the glycerol backbone. PA is then transferred to the inner mitochondrial membrane to continue cardiolipin synthesis. Fourth, magnesium-dependent phosphatidate cytidylyltransferase catalyzes the conversion of PA into CDP-diacylglycerol. Fifth, CDP-diacylglycerol--glycerol-3-phosphate 3-phosphatidyltransferase synthesizes phosphatidylglycerophosphate (PGP). Sixth, phosphatidylglycerophosphatase and protein-tyrosine phosphatase dephosphorylates PGP to form phosphatidylglycerol (PG). Last, cardiolipin synthase catalyzes the synthesis of cardiolipin by transferring a phosphatidyl group from a second CDP-diacylglycerol to PG. It requires a divalent metal cation cofactor.

## Reactions among these elements
1. Dihydroxyacetone phosphate + NADH => Glycerol 3-phosphate + NAD; enzyme: Glycerol-3-phosphate dehydrogenase [NAD(+)], cytoplasmic (Gpd1)
2. CDP-DG(15:0/15:0) + Glycerol 3-phosphate => PGP(15:0/15:0) + Cytidine monophosphate; enzyme: CDP-diacylglycerol--glycerol-3-phosphate 3-phosphatidyltransferase, mitochondrial
3. Pentadecanoyl-CoA + Glycerol 3-phosphate => Coenzyme A + LysoPA(15:0/0:0); enzyme: Glycerol-3-phosphate acyltransferase (Gpam), glycerol-3-phosphate acyltransferase
4. LysoPA(15:0/0:0) + Pentadecanoyl-CoA => Coenzyme A + PA(15:0/15:0); enzyme: 1-Acyl-sn-glycerol-3-phosphate acyltransferase epsilon

## Proteins
Glycerol-3-phosphate dehydrogenase [NAD(+)], cytoplasmic (Gpd1, P13707); Glycerol-3-phosphate dehydrogenase [NAD(+)], cytoplasmic (Gpd1, Q5DTS5); 1-Acyl-sn-glycerol-3-phosphate acyltransferase epsilon (Agpat5, Q9D1E8); 1-acyl-sn-glycerol-3-phosphate acyltransferase epsilon (Agpat5, Q8CGN6); Phosphatidate cytidylyltransferase 2 (Cds2, Q99L43); Phosphatidate cytidylyltransferase 2 (Cds2, Q6NSU1); CDP-diacylglycerol--glycerol-3-phosphate 3-phosphatidyltransferase, mitochondrial (Pgs1, Q8BHF7); CDP-diacylglycerol--glycerol-3-phosphate 3-phosphatidyltransferase, mitochondrial (Pgs1, Q8R4R7); Phosphatidylglycerophosphatase and protein-tyrosine phosphatase 1 (Ptpmt1, Q66GT5); Phosphatidylglycerophosphatase and protein-tyrosine phosphatase 1 (Ptpmt1, Q9D622); Glycerol-3-phosphate acyltransferase; Cardiolipin synthase

## Genes in the diagram
Gpam, Crls1

## Metabolites
CDP-DG(15:0/15:0); CDP-DG(a-15:0/i-18:0); Coenzyme A; Cytidine monophosphate; Cytidine triphosphate; Dihydroxyacetone phosphate; Glycerol 3-phosphate; Hydrogen Ion; LysoPA(15:0/0:0); NAD; NADH; PA(15:0/15:0); Pentadecanoyl-CoA; PG(16:0/16:0); PGP(15:0/15:0); Phosphate; Pyrophosphate; Water

## References
PMID 3027100, PMID 3755721, PMID 3015943, PMID 1721057, PMID 16682971, PMID 16141072